blankName (saracardoso/Metabolic_Models): Cholesterol metabolism
Organism: Homo sapiens
57 reactions and 31 genes.

1. MAR01437, EC 2.3.3.10
   acetoacetyl-CoA + acetyl-CoA + H2O -> CoA + H+ + HMG-CoA  (cytosol)
   Genes: HMGCS1
   Evidence: PMID 7913309, 11087424, 11108725, 1358203, 7893153

2. MAR01451, EC 4.1.1.33
   (R)-5-diphosphomevalonate + ATP -> ADP + CO2 + isopentenyl-pPP + Pi  (cytosol)
   Genes: MVD
   Evidence: PMID 8626466, 11108725, 12121718, 12520181, 12736493, 12913254, 14972328, 15467276, 17180682, 8626466, 9375384

3. MAR01457, EC 2.5.1.1, 2.5.1.10, 2.5.1.29
   dimethylallyl-PP + isopentenyl-pPP -> geranyl-PP + PPi  (cytosol)
   Genes: GGPS1 or FDPS
   Evidence: PMID 10026212, 9741684, 16684881, 11108725, 12121718, 17180682, 7295734, 8119922, 8188698

4. MAR01460, EC 2.5.1.1, 2.5.1.10, 2.5.1.29
   geranyl-PP + isopentenyl-pPP -> farnesyl-PP + PPi  (cytosol)
   Genes: GGPS1 or FDPS
   Evidence: PMID 10026212, 9741684, 16684881, 11108725, 12121718, 17180682, 7295734, 8119922, 8188698

5. MAR01531, EC 1.14.13.15
   H+ + NADH + O2 + provitamin D3 -> 27alpha-hydroxy-7-dehydrocholesterol + H2O + NAD+  (cytosol)
   Genes: CYP27A1
   Evidence: PMID 11254748, 12581873

6. MAR01570, EC 1.3.1.72
   H+ + NADPH + zymosterol -> cholestenol + NADP+  (cytosol)
   Genes: DHCR24
   Evidence: PMID 12162789, 9291139, 9638657

7. MAR01577, EC 4.1.3.4
   HMG-CoA -> acetoacetate + acetyl-CoA  (mitochondria)
   Genes: HMGCL or HMGCLL1
   Evidence: PMID 8440722, 164460, 8440722 Closed in the default model.

8. MAR01576, EC 6.2.1.16
   acetoacetate + ATP + CoA -> acetoacetyl-CoA + AMP + PPi  (mitochondria)
   Genes: AACS
   Evidence: PMID 4073493

9. MAR03105, EC 2.3.1.9
   acetoacetyl-CoA + CoA <-> 2 acetyl-CoA  (peroxisome)
   Genes: ACAT2
   Evidence: PMID 10064897, 10806397, 1121274, 11330060, 15733928, 1679347, 16927236, 17236799, 1735445, 1979337, 3194209, 6131897, 6378901, 7911016, 8241273

10. MAR04630, EC 1.1.1.34
   2 H+ + HMG-CoA + 2 NADPH -> (R)-mevalonate + CoA + 2 NADP+  (peroxisome)
   Genes: HMGCR
   Evidence: PMID 10698924, 11108725, 12454262, 3745272, 3883347

11. Mevalonate Kinase (ATP), EC 2.7.1.36
   (R)-mevalonate + ATP -> ADP + H+ + (R)-5-phosphomevalonate  (peroxisome)
   Genes: MVK
   Evidence: PMID 11111079

12. Phosphomevalonate Kinase, EC 2.7.4.2
   ATP + (R)-5-phosphomevalonate -> ADP + (R)-5-diphosphomevalonate  (peroxisome)
   Genes: PMVK
   Evidence: PMID 11111079

13. Diphosphomevalonate Decarboxylase, EC 4.1.1.33
   ATP + (R)-5-diphosphomevalonate -> ADP + CO2 + isopentenyl-pPP + Pi  (peroxisome)
   Genes: MVD
   Evidence: PMID 8188698

14. Dimethylallyltranstransferase, EC 2.5.1.1
   isopentenyl-pPP + dimethylallyl-PP -> PPi + geranyl-PP  (peroxisome)
   Genes: FDPS
   Evidence: PMID 8188698

15. Geranyltranstransferase, EC 2.5.1.10
   isopentenyl-pPP + geranyl-PP -> PPi + farnesyl-PP  (peroxisome)
   Genes: FDPS
   Evidence: PMID 8188698

16. Isopentenyl-Diphosphate D-Isomerase, EC 5.3.3.2
   isopentenyl-pPP <-> dimethylallyl-PP  (peroxisome)
   Genes: IDI1 or IDI2
   Evidence: PMID 11111079

17. Hydroxymethylglutaryl Coenzyme A Lyase, EC 4.1.3.4
   HMG-CoA -> acetyl-CoA + acetoacetate  (peroxisome)
   Genes: HMGCL
   Evidence: PMID 11111079

18. Cytochrome P450 Lanosterol 14-Alpha-Demethylase (NADP), EC 1.14.14.1
   2 H+ + lanosterol + 3 NADPH + 3 O2 -> 4,4-dimethyl-5alpha-cholesta-8,14,24-trien-3beta-ol + formate + 4 H2O + 3 NADP+  (cytosol)
   Genes: CYP4F8
   Evidence: PMID 10405341

19. Cholesterol Monooxygenase
   cholesterol + H+ + NADPH + O2 -> H2O + NADP+ + 20-hydroxycholesterol  (mitochondria)
   Evidence: PMID 1525048 Closed in the default model.

20. Squalene Synthase, EC 2.5.1.21
   H+ + NADPH + 2 farnesyl-PP -> NADP+ + 2 PPi + squalene  (endoplasmic reticulum)
   Genes: FDFT1
   Evidence: PMID 1318747

21. Squalene Epoxidase, Endoplasmic Reticular (NADP), EC 1.14.99.7
   H+ + NADPH + O2 + squalene -> H2O + NADP+ + squalene 2,3-oxide  (endoplasmic reticulum)
   Genes: SQLE
   Evidence: PMID 1964954

22. Lanosterol Synthase, EC 5.4.99.7
   squalene 2,3-oxide -> lanosterol  (endoplasmic reticulum)
   Genes: LSS
   Evidence: PMID 17925399, 17925400, 18830876, 18830877

23. Lanosterol, NADPH:Oxygen Oxidoreductase (14-Methyl Cleaving), EC 1.14.13.70
   2 H+ + 3 NADPH + 3 O2 + lanosterol -> formate + 4 H2O + 3 NADP+ + 4,4-dimethyl-5alpha-cholesta-8,14,24-trien-3beta-ol  (endoplasmic reticulum)
   Genes: CYP51A1
   Evidence: PMID 11969204, 7946524

24. C-14 Sterol Reductase, EC 1.3.1.70
   H+ + NADPH + 4,4-dimethyl-5alpha-cholesta-8,14,24-trien-3beta-ol -> NADP+ + 14-demethyllanosterol  (endoplasmic reticulum)
   Genes: TM7SF2
   Evidence: PMID 16784888

25. C-4 Sterol Methyl Oxidase (4, 4-Dimethylzymosterol), EC 4.2.1.17
   3 H+ + 3 NADPH + 3 O2 + 14-demethyllanosterol -> 4 H2O + 3 NADP+ + 4alpha-carboxy-4beta-methyl-5alpha-cholesta-8,24-dien-3beta-ol  (endoplasmic reticulum)
   Genes: MSMO1

26. C-3 Sterol Dehydrogenase (4-Methylzymosterol)
   NADP+ + 4alpha-carboxy-4beta-methyl-5alpha-cholesta-8,24-dien-3beta-ol -> CO2 + H+ + NADPH + 3-keto-4-methylzymosterol  (endoplasmic reticulum)
   Genes: NSDHL
   Evidence: PMID 10710235, 14506130

27. C-4 Methyl Sterol Oxidase
   NADP+ + O2 + 3-keto-4-methylzymosterol -> CO2 + H+ + NADPH + Zymosterol Intermediate 2  (endoplasmic reticulum)
   Genes: NSDHL

28. C-3 Sterol Keto Reductase (Zymosterol), EC 4.2.1.17
   H+ + NADPH + Zymosterol Intermediate 2 -> NADP+ + zymosterol  (endoplasmic reticulum)
   Genes: HSD17B4
   Evidence: PMID 12829805

29. 3-Beta-Hydroxysteroid-Delta (8), Delta (7)-Isomerase, EC 5.3.3.5
   zymosterol -> 5alpha-cholesta-7,24-dien-3beta-ol  (endoplasmic reticulum)
   Genes: EBP
   Evidence: PMID 10391219

30. Lathosterol Oxidase, EC 1.3.3.2
   H+ + NADPH + O2 + 5alpha-cholesta-7,24-dien-3beta-ol -> 2 H2O + NADP+ + 7-dehydrodesmosterol  (endoplasmic reticulum)
   Genes: SC5D
   Evidence: PMID 10344195

31. 7-Dehydrocholesterol Reductase, EC 1.3.1.21
   H+ + NADPH + 7-dehydrodesmosterol -> NADP+ + desmosterol  (endoplasmic reticulum)
   Genes: DHCR7
   Evidence: PMID 9465114

32. 24-Dehydrocholesterol Reductase [Precursor], EC 2.3.1.42
   FADH2 + desmosterol -> cholesterol + FAD  (endoplasmic reticulum)
   Genes: DHCR24
   Evidence: PMID 17984220, 19520779, 19520780

33. Desmosterol Reductase
   H+ + NADPH + desmosterol -> cholesterol + NADP+  (endoplasmic reticulum)
   Genes: DHCR24
   Evidence: PMID 17015489, 18216769, 6833883, 11229876

34. Lanosterol D24-Reductase, EC 1.3.1.72
   NADP+ + lathosterol <-> H+ + NADPH + 5alpha-cholesta-7,24-dien-3beta-ol  (endoplasmic reticulum)
   Genes: DHCR24
   Evidence: PMID 7946524

35. Delta24-Sterol Reductase, EC 1.3.1.72
   H+ + NADPH + zymosterol <-> NADP+ + cholestenol  (endoplasmic reticulum)
   Genes: DHCR24
   Evidence: PMID 12162789, 9291139, 9638657

36. 3-Beta-Hydroxysteroid-Delta (8), Delta (7)-Isomerase, EC 5.3.3.5
   cholestenol -> lathosterol  (endoplasmic reticulum)
   Genes: EBP
   Evidence: PMID 10391219

37. Lathosterol Oxidase, EC 1.3.3.2
   H+ + NADPH + O2 + lathosterol -> 2 H2O + NADP+ + provitamin D3  (endoplasmic reticulum)
   Genes: SC5D or CYP7A1
   Evidence: PMID 10344195 Closed in the default model.

38. 7-Dehydrocholesterol Reductase, EC 1.3.1.21
   H+ + NADPH + provitamin D3 -> cholesterol + NADP+  (endoplasmic reticulum)
   Genes: DHCR7
   Evidence: PMID 15670717

39. 5Alpha-Cholest-7-En-3Beta-Ol Delta7-Delta8-Isomerase, EC 5.3.3.5
   lathosterol <-> cholestenol  (endoplasmic reticulum)
   Genes: EBP
   Evidence: PMID 12133002, 4475632, 5810070

40. C-4 Methyl Sterol Oxidase
   NAD+ + O2 + 3-keto-4-methylzymosterol -> CO2 + H+ + NADH + Zymosterol Intermediate 2  (endoplasmic reticulum)
   Genes: MSMO1 or NSDHL

41. Hydroxysteroid (17-Beta) Dehydrogenase 7, EC 1.1.1.270
   3 H+ + NADP+ + 3-keto-4-methylzymosterol <-> NADPH + 4alpha-methylzymosterol  (endoplasmic reticulum)
   Genes: HSD17B7
   Evidence: PMID 10544267, 12732193, 12829805

42. Biosynthesis of Steroids Enzyme Catalyzed
   2 H2O + 4alpha-methylzymosterol -> CO2 + 6 H+ + zymosterol  (endoplasmic reticulum)
   Evidence: PMID 11108725

43. C-3 Sterol Dehydrogenase (4-Methylzymosterol)
   NAD+ + 4alpha-carboxy-4beta-methyl-5alpha-cholesta-8,24-dien-3beta-ol -> CO2 + H+ + NADH + 3-keto-4-methylzymosterol  (endoplasmic reticulum)
   Genes: NSDHL
   Evidence: PMID 12829805

44. 4, 4-Dimethyl-5A-Cholesta-8, 24-Dien-3B-Ol:NADP+ D14-Oxidoreductase, EC 1.3.1.70
   NADP+ + 14-demethyllanosterol <-> H+ + NADPH + 4,4-dimethyl-5alpha-cholesta-8,14,24-trien-3beta-ol  (endoplasmic reticulum)
   Genes: TM7SF2
   Evidence: PMID 11969204, 7946524

45. Methylsterol Monooxygenase, EC 1.14.13.72
   H+ + NADPH + 2 O2 + 14-demethyllanosterol -> 2 H2O + NADP+ + 4alpha-carboxy-4beta-methyl-5alpha-cholesta-8,24-dien-3beta-ol  (endoplasmic reticulum)
   Evidence: PMID 14653780, 6299366, 7430141

46. Presqualene Diphosphate:Farnesyl-Diphosphate Farnesyltransferase, EC 2.5.1.21
   H+ + NADPH + presqualene-PP <-> NADP+ + PPi + squalene  (endoplasmic reticulum)
   Genes: FDFT1
   Evidence: PMID 10449533, 1527001, 7864626, 8509416

47. Farnesyl-Diphosphate:Farnesyl-Diphosphate Farnesyltransferase, EC 2.5.1.21
   2 farnesyl-PP <-> PPi + presqualene-PP  (endoplasmic reticulum)
   Genes: FDFT1
   Evidence: PMID 11108725, 1527001, 17180682, 7864626, 8509416

48. RE3180C
   3 24,25-dihydrolanosterol + CO2 <-> 2 H2O + 3 4,4-Dimethylcholesta-8(9),14-Dien-3Beta-Ol + 4 One Carbon Unit  (cytosol)
   Evidence: PMID 11111101

49. Delta14-Sterol Reductase, EC 1.3.1.70
   H+ + NADPH + 4,4-Dimethylcholesta-8(9),14-Dien-3Beta-Ol <-> 4,4-dimethyl-5alpha-cholesta-8-en-3-beta-ol + NADP+  (cytosol)
   Genes: TM7SF2
   Evidence: PMID 11111101

50. RE3181C
   CO2 + 3 lanosterol -> 3 4,4-dimethyl-5alpha-cholesta-8,14,24-trien-3beta-ol + 2 H2O + 4 One Carbon Unit  (cytosol)
   Evidence: PMID 11111101

51. Hydrolysis of 1-Gamma-Linolenoyl-Cholesterol, Cholesterol-Ester (18:3, Delta 6, 9, 12), EC 3.1.1.13
   H2O + 1-Gamma-Linolenoyl-Cholesterol, Cholesterol-Ester (18:3, Delta 6, 9, 12) -> cholesterol + gamma-linolenate + H+  (lysosome)
   Genes: LIPA or CEL
   Evidence: PMID 377822 Closed in the default model.

52. Hydrolysis of 1-Linoleoyl-Cholesterol, Cholesterol-Ester (18:2, Delta 9, 12), EC 3.1.1.13
   H2O + 1-Linoleoyl-Cholesterol, Cholesterol-Ester (18:2, Delta 9, 12) -> cholesterol + H+ + linoleate  (lysosome)
   Genes: LIPA or CEL
   Evidence: PMID 377822 Closed in the default model.

53. Hydrolysis of 1-Vaccenoyl-Cholesterol, Cholesterol-Ester (18:1, Delta 11), EC 3.1.1.13
   H2O + 1-Vaccenoyl-Cholesterol, Cholesterol-Ester (18:1, Delta 11) -> cholesterol + cis-vaccenic acid + H+  (lysosome)
   Genes: LIPA or CEL
   Evidence: PMID 377822 Closed in the default model.

54. Hydrolysis of 1-Timnodnoyl-Cholesterol, Cholesterol-Ester (20:5, Delta 5, 8, 11, 14, 17), EC 3.1.1.13
   H2O + 1-Timnodnoyl-Cholesterol, Cholesterol-Ester (20:5, Delta 5,8,11,14,17) -> cholesterol + EPA + H+  (lysosome)
   Genes: LIPA or CEL
   Evidence: PMID 377822 Closed in the default model.

55. Hydrolysis of Cholesteryl Arachidonate, Cholesterol-Ester (20:4, Delta 5, 8, 11, 14), EC 3.1.1.13
   H2O + Cholesteryl Arachidonate, Cholesterol-Ester (20:4, Delta 5,8,11,14) -> arachidonate + cholesterol + H+  (lysosome)
   Genes: LIPA or CEL
   Evidence: PMID 377822 Closed in the default model.

56. Hydrolysis of Cholesteryl Docosahexanoate, Cholesterol-Ester (22:6, Delta 4, 7, 10, 13, 16, 19), EC 3.1.1.13
   H2O + Cholesteryl Docosahexanoate, Cholesterol-Ester (22:6, Delta 4,7,10,13,16,19) -> cholesterol + DHA + H+  (lysosome)
   Genes: LIPA or CEL
   Evidence: PMID 377822 Closed in the default model.

57. Formation of Mevalonate-Lactone
   (R)-mevalonate + H+ -> H2O + Mevalonate-Lactone  (cytosol)
   Evidence: PMID 11522061 Closed in the default model.

Genes: HMGCS1, MVD, GGPS1, FDPS, CYP27A1, DHCR24, AACS, HMGCL, HMGCLL1, ACAT2, HMGCR, TM7SF2, NSDHL, HSD17B4, MSMO1, DHCR7, EBP, IDI1, IDI2, CYP4F8, LSS, SC5D, CYP7A1, MVK, PMVK, SQLE, FDFT1, CYP51A1, HSD17B7, LIPA, CEL